# Cardiolipin Biosynthesis CL(8:0/10:0/12:0/a-25:0) (SMP0304201)

Organism: Mus musculus
Category: Metabolite Pathway / Metabolic

## Summary
Cardiolipin (CL) is an important component of the inner mitochondrial membrane where it constitutes about 20% of the total lipid composition. It is essential for the optimal function of numerous enzymes that are involved in mitochondrial energy metabolism (Wikipedia). Cardiolipin biosynthesis occurs mainly in the mitochondria, but there also exists an alternative synthesis route for CDP-diacylglycerol that takes place in the endoplasmic reticulum. This second route may supplement this pathway. All membrane-localized enzymes are coloured dark green in the image. First, dihydroxyacetone phosphate (or glycerone phosphate) from glycolysis is used by the cytosolic enzyme glycerol-3-phosphate dehydrogenase [NAD(+)] to synthesize sn-glycerol 3-phosphate. Second, the mitochondrial outer membrane enzyme glycerol-3-phosphate acyltransferase esterifies an acyl-group to the sn-1 position of sn-glycerol 3-phosphate to form 1-acyl-sn-glycerol 3-phosphate (lysophosphatidic acid or LPA). Third, the enzyme 1-acyl-sn-glycerol-3-phosphate acyltransferase converts LPA into phosphatidic acid (PA or 1,2-diacyl-sn-glycerol 3-phosphate) by esterifying an acyl-group to the sn-2 position of the glycerol backbone. PA is then transferred to the inner mitochondrial membrane to continue cardiolipin synthesis. Fourth, magnesium-dependent phosphatidate cytidylyltransferase catalyzes the conversion of PA into CDP-diacylglycerol. Fifth, CDP-diacylglycerol--glycerol-3-phosphate 3-phosphatidyltransferase synthesizes phosphatidylglycerophosphate (PGP). Sixth, phosphatidylglycerophosphatase and protein-tyrosine phosphatase dephosphorylates PGP to form phosphatidylglycerol (PG). Last, cardiolipin synthase catalyzes the synthesis of cardiolipin by transferring a phosphatidyl group from a second CDP-diacylglycerol to PG. It requires a divalent metal cation cofactor.

## References
PMID 3027100, PMID 3755721, PMID 3015943, PMID 1721057, PMID 16682971, PMID 16141072